Saccharomyces cerevisiae-O-971.67342882049 (SandraCastilloPriego/CarveFungi): Starch and sucrose metabolism
Organism: Saccharomyces cerevisiae
6 reactions and 7 genes.
The model file names no subsystems; reactions are grouped by the subsystem or pathway that their identifiers have in BiGG, VMH, KEGG or MetaCyc, so a group may be only a fragment of its pathway.

- alpha-D-glucose 6-phosphate(2-) + UDP-D-glucose(2-) → H+ + alpha,alpha-trehalose 6-phosphate(2-) + UDP(3-) in the cytosol. UDPglucose:D-glucose-6-phosphate 1-D-glucosyltransferase (2.4.1.15), encoded by NP_013608.1 or NP_013988.1. KEGG R02737.
- H2O + alpha,alpha-trehalose 6-phosphate(2-) → phosphate + alpha,alpha-trehalose in the cytosol. Trehalose-6-phosphate phosphohydrolase (3.1.3.12), encoded by NP_013608.1 or NP_013988.1. KEGG R02778.
- H2O + alpha,alpha-trehalose → 2 alpha-D-glucose in the cytosol. alpha.alpha-trehalose glucohydrolase (3.2.1.28), encoded by NP_015351.1. KEGG R00010.
- UDP-D-glucose(2-) → (1->3)-beta-D-glucan + H+ + UDP(3-) in the cytosol. UDPglucose:1.3-D-glucan 3-D-glucosyltransferase (2.4.1.34), encoded by NP_013446.1 or NP_011546.3. KEGG R03118.
- (1->3)-beta-D-glucan + H2O → alpha-D-glucose in the cytosol. 1.3-D-Glucan glucanohydrolase (3.2.1.58), encoded by NP_010547.1 or NP_009612.1. KEGG R00308.
- (1->3)-beta-D-glucan + H2O → alpha-D-glucose in the extracellular. 1.3-D-Glucan glucanohydrolase (3.2.1.58), no gene assigned. KEGG R00308.

Genes: NP_013608.1, NP_013988.1, NP_013446.1, NP_011546.3, NP_015351.1, NP_010547.1, NP_009612.1